MetaCyc:CMP phosphorylation in an organism or community that the file does not name
Subsystem of Model Exported from COBRA Toolbox (emilpaulitz/PCM), a genome-scale metabolic model of an organism or community that the file does not name. It holds 3 reactions and 1 gene.

1. ATP:CMP phosphotransferase, EC 2.7.4.14, 2.7.4.25
   Adenosine 5-triphosphate + Cytidine 5-monophosphate + 0.447002 prot_standard -> Adenosine 5-diphosphate + CDP  (chloroplast)
   Rhea 11600, 11601; KEGG R00512; MetaNetX MNXR190870
   Note: Imported from aragem model, gpr from Uniprot

2. ATP:CMP phosphotransferase (reversible), EC 2.7.4.14, 2.7.4.25
   Adenosine 5-diphosphate + CDP + 0.447002 prot_standard -> Adenosine 5-triphosphate + Cytidine 5-monophosphate  (chloroplast)
   Rhea 11600, 11601; KEGG R00512; MetaNetX MNXR190870
   Note: Imported from aragem model, gpr from Uniprot

3. ATP:CDP phosphotransferase, EC 2.7.4.6
   Adenosine 5-triphosphate + CDP + 0.00284386 prot_G01245 -> Adenosine 5-diphosphate + Cytidine triphosphate  (chloroplast)
   Genes: ATSah_0_5G61460
   Rhea 25237, 25238; KEGG R00570; MetaNetX MNXR188503